Pantothenate and CoA biosynthesis in Kangiella koreensis (strain DSM 16069 / KCTC 12182 / SW-125)
Subsystem of Path2Models BMID000000140461, a genome-scale metabolic model of Kangiella koreensis (strain DSM 16069 / KCTC 12182 / SW-125). It holds 16 reactions and 15 genes.
The model assigns no subsystems; reactions are grouped by the KEGG pathway of their KEGG reaction, so a group may be only a fragment of its pathway. Arrows are two-way because the pipeline did not curate directions.

- H(+) + CoA + ADP ⇌ ATP + 3'-dephospho-CoA(2-) in the intracellular. ATP:dephospho-CoA 3'-phosphotransferase (EC 2.7.1.24), encoded by Kkor_0709 or MetaCyc_GHCO_724_MONOMER.
- H(+) + ATP + D-pantetheine 4'-phosphate ⇌ diphosphate(3-) + 3'-dephospho-CoA(2-) in the intracellular. ATP:pantetheine-4'-phosphate adenylyltransferase (EC 2.7.7.3), encoded by Kkor_2232 or MetaCyc_GHCO_2281_MONOMER.
- H2O + 3'-dephospho-CoA(2-) ⇌ 2 H(+) + AMP + D-pantetheine 4'-phosphate in the intracellular. Dephospho-CoA nucleotidohydrolase (EC 3.6.1.9), encoded by Kkor_2232.
- H(+) + D-pantetheine 4'-phosphate + ADP ⇌ pantetheine + ATP in the intracellular. ATP:pantothenate 4'-phosphotransferase (EC 2.7.1.33, 2.7.1.34), encoded by Kkor_0422.
- H(+) + N-[(R)-4-phosphonatopantothenoyl]-L-cysteinate ⇌ CO(2) + D-pantetheine 4'-phosphate in the intracellular. N-[(R)-4'-Phosphopantothenoyl]-L-cysteine carboxy-lyase (EC 4.1.1.36), encoded by Kkor_2221 or MetaCyc_GHCO_2270_MONOMER.
- H2O + holo-[acyl-carrier protein] ⇌ apo-[acyl-carrier protein] + D-pantetheine 4'-phosphate in the intracellular. [Acyl-carrier-protein] 4'-pantetheine-phosphohydrolase (EC 3.1.4.14), no gene assigned.
- CoA + apo-[acyl-carrier protein] ⇌ adenosine 3',5'-bisphosphate + holo-[acyl-carrier protein] in the intracellular. CoA:apo-[acyl-carrier-protein] pantetheinephosphotransferase (EC 2.7.8.-, 2.7.8.7), encoded by Kkor_0759 or MetaCyc_GHCO_775_MONOMER.
- H(+) + diphosphate(3-) + AMP + (R)-pantothenate ⇌ beta-alanine zwitterion + ATP + (R)-pantoate in the intracellular. (R)-Pantoate:beta-alanine ligase (AMP-forming) (EC 6.3.2.1), encoded by Kkor_0350 or MetaCyc_GHCO_352_MONOMER.
- H2O + (R)-pantothenate ⇌ beta-alanine zwitterion + (R)-pantoate in the intracellular. Pantothenate amidohydrolase (EC 3.5.1.22), encoded by Kkor_0350.
- H(+) + NADPH + 2-dehydropantoate ⇌ NADP(+) + (R)-pantoate in the intracellular. (R)-Pantoate:NADP+ 2-oxidoreductase (EC 1.1.1.169), encoded by MetaCyc_GHCO_2115_MONOMER.
- H(+) + diphosphate(3-) + AMP + N-[(R)-4-phosphonatopantothenoyl]-L-cysteinate ⇌ ATP + (R)-4'-phosphopantothenate + L-cysteine zwitterion in the intracellular. (R)-4'-Phosphopantothenate:L-cysteine ligase (EC 6.3.2.5), encoded by Kkor_2221.
- (R)-4'-phosphopantothenate + L-cysteine zwitterion + CTP(3-) ⇌ H(+) + diphosphate(3-) + CMP + N-[(R)-4-phosphonatopantothenoyl]-L-cysteinate in the intracellular. (R)-4'-Phosphopantothenate:L-cysteine ligase (EC 6.3.2.5), encoded by Kkor_2221.
- H(+) + N-[(R)-4-phosphonatopantothenoyl]-L-cysteinate + ADP ⇌ ATP + N-[(R)-pantothenoyl]-L-cysteinate in the intracellular. ATP:pantothenate 4'-phosphotransferase (EC 2.7.1.33), encoded by Kkor_0422.
- H(+) + (R)-4'-phosphopantothenate + ADP ⇌ ATP + (R)-pantothenate in the intracellular. ATP:pantothenate 4'-phosphotransferase (EC 2.7.1.33), encoded by Kkor_0422.
- (6R)-5,10-methylenetetrahydrofolate + H2O + 3-methyl-2-oxobutanoate ⇌ (6S)-5,6,7,8-tetrahydrofolate + 2-dehydropantoate in the intracellular. 5,10-Methylenetetrahydrofolate:3-methyl-2-oxobutanoate hydroxymethyltransferase (EC 2.1.2.11), encoded by Kkor_0351 or MetaCyc_GHCO_353_MONOMER.
- 3-methyl-2-oxobutanoate + L-glutamate ⇌ L-valine zwitterion + 2-oxoglutarate in the intracellular. L-Valine:2-oxoglutarate aminotransferase (EC 2.6.1.42, 2.6.1.6), encoded by Kkor_1133.